Carbon fixation in photosynthetic organisms in Flexibacter litoralis (strain ATCC 23117 / DSM 6794 / NBRC 15988 / NCIMB 1366 / Sio-4)
Subsystem of Path2Models BMID000000142774, a genome-scale metabolic model of Flexibacter litoralis (strain ATCC 23117 / DSM 6794 / NBRC 15988 / NCIMB 1366 / Sio-4). It holds 19 reactions and 16 genes.
The model assigns no subsystems; reactions are grouped by the KEGG pathway of their KEGG reaction, so a group may be only a fragment of its pathway. Arrows are two-way because the pipeline did not curate directions.

1. D-fructose-1,6-bisphosphate D-glyceraldehyde-3-phosphate-lyase (glycerone-phosphate-forming), EC 4.1.2.13
   D-fructofuranose 1,6-bisphosphate(4-) <=> D-glyceraldehyde 3-phosphate + glycerone phosphate  (intracellular)
   Genes: Fleli_1924
   KEGG R01068, R01070

2. D-glyceraldehyde-3-phosphate:NAD+ oxidoreductase (phosphorylating), EC 1.2.1.12, 1.2.1.13, 1.2.1.59
   H(+) + NADH(2-) + 3-phosphonato-D-glyceroyl phosphate(4-) <=> D-glyceraldehyde 3-phosphate + NAD(+) + phosphate  (intracellular)
   Genes: Fleli_1347
   KEGG R01061

3. D-glyceraldehyde-3-phosphate aldose-ketose-isomerase, EC 5.3.1.1
   glycerone phosphate <=> D-glyceraldehyde 3-phosphate  (intracellular)
   Genes: Fleli_2890
   KEGG R01015

4. Sedoheptulose-7-phosphate:D-glyceraldehyde-3-phosphate glycolaldehyde transferase, EC 2.2.1.1
   sedoheptulose 7-phosphate(2-) + D-glyceraldehyde 3-phosphate <=> D-xylulose 5-phosphate(2-) + D-ribose 5-phosphate  (intracellular)
   Genes: Fleli_0410 or Fleli_2520
   KEGG R01641

5. D-ribose-5-phosphate aldose-ketose-isomerase, EC 5.3.1.20, 5.3.1.6
   D-ribulose 5-phosphate(2-) <=> D-ribose 5-phosphate  (intracellular)
   Genes: Fleli_3381
   KEGG R01056

6. D-Ribulose-5-phosphate 3-epimerase, EC 5.1.3.1
   D-xylulose 5-phosphate(2-) <=> D-ribulose 5-phosphate(2-)  (intracellular)
   Genes: Fleli_2081
   KEGG R01529

7. D-Fructose 6-phosphate:D-glyceraldehyde-3-phosphate glycolaldehyde transferase, EC 2.2.1.1
   D-xylulose 5-phosphate(2-) + D-erythrose 4-phosphate(2-) <=> D-glyceraldehyde 3-phosphate + beta-D-fructofuranose 6-phosphate(2-)  (intracellular)
   Genes: Fleli_0410 or Fleli_2520
   KEGG R01067, R01830

8. D-glyceraldehyde-3-phosphate:NADP+ oxidoreductase (phosphorylating), EC 1.2.1.13, 1.2.1.59
   H(+) + 3-phosphonato-D-glyceroyl phosphate(4-) + NADPH <=> NADP(+) + D-glyceraldehyde 3-phosphate + phosphate  (intracellular)
   Genes: Fleli_1347
   KEGG R01063

9. (S)-Malate:NADP+ oxidoreductase(oxaloacetate-decarboxylating), EC 1.1.1.38, 1.1.1.39, 1.1.1.40, 4.1.1.3
   CO(2) + pyruvate + NADPH <=> NADP(+) + (S)-malate  (intracellular)
   Genes: Fleli_1598
   KEGG R00216

10. (S)-malate:NAD+ oxidoreductase, EC 1.1.1.299, 1.1.1.37, 1.1.1.38
   H(+) + NADH(2-) + oxaloacetate <=> NAD(+) + (S)-malate  (intracellular)
   Genes: Fleli_1366
   KEGG R00342

11. (S)-malate:NAD+ oxidoreductase (decarboxylating), EC 1.1.1.38, 1.1.1.39, 1.1.1.40, 4.1.1.3
   NAD(+) + (S)-malate <=> NADH(2-) + CO(2) + pyruvate  (intracellular)
   Genes: Fleli_1598
   KEGG R00214

12. ATP:oxaloacetate carboxy-lyase (transphosphorylating;phosphoenolpyruvate-forming), EC 4.1.1.49
   CO(2) + ADP + phosphoenolpyruvate <=> ATP + oxaloacetate  (intracellular)
   Genes: Fleli_0046
   KEGG R00341

13. L-Aspartate:2-oxoglutarate aminotransferase, EC 2.6.1.1
   oxaloacetate + L-glutamate <=> 2-oxoglutarate + L-aspartate(1-)  (intracellular)
   Genes: Fleli_0832
   KEGG R00355

14. L-Alanine:2-oxoglutarate aminotransferase, EC 2.6.1.2
   pyruvate + L-glutamate <=> 2-oxoglutarate + L-alanine zwitterion  (intracellular)
   Genes: Fleli_2284 or Fleli_3914
   KEGG R00258

15. phosphate:oxaloacetate carboxy-lyase (adding phosphate;phosphoenolpyruvate-forming), EC 4.1.1.31
   H(+) + oxaloacetate + phosphate <=> CO(2) + H2O + phosphoenolpyruvate  (intracellular)
   Genes: Fleli_0046
   KEGG R00345

16. (S)-malate:NADP+ oxidoreductase, EC 1.1.1.299, 1.1.1.82
   H(+) + oxaloacetate + NADPH <=> NADP(+) + (S)-malate  (intracellular)
   Genes: Fleli_1366
   KEGG R00343

17. D-Fructose-1,6-bisphosphate 1-phosphohydrolase, EC 3.1.3.11
   H2O + D-fructofuranose 1,6-bisphosphate(4-) <=> beta-D-fructofuranose 6-phosphate(2-) + phosphate  (intracellular)
   Genes: Fleli_3546 or Fleli_2401
   KEGG R00762, R04780

18. Sedoheptulose 1,7-bisphosphate D-glyceraldehyde-3-phosphate-lyase, EC 4.1.2.-, 4.1.2.13
   D-erythrose 4-phosphate(2-) + glycerone phosphate <=> sedoheptulose 1,7-bisphosphate(4-)  (intracellular)
   Genes: Fleli_1924
   KEGG R01829

19. ATP:3-phospho-D-glycerate 1-phosphotransferase, EC 2.7.2.3
   3-phosphonato-D-glyceroyl phosphate(4-) + ADP <=> 3-phospho-D-glycerate + ATP  (intracellular)
   Genes: Fleli_2111
   KEGG R01512